Toluene degradation - Mycobacterium tuberculosis UT205
KEGG pathway mtd00623
Organism: Mycobacterium tuberculosis UT205 (Prokaryotes > Bacteria > Actinomycetota > Mycobacterium)
Derived from the reference map by orthology, which does not show that the pathway is active here.
Class: Metabolism > Xenobiotics biodegradation and metabolism

Reactions:
- 3-Chloro-2-methyldienelactone => 3-Chloro-2-methylmaleylacetate. 3-Chloro-2-methyldienelactone + H2O <=> 3-Chloro-2-methylmaleylacetate (R09220, EC 3.1.1.45). Catalysed by carboxymethylenebutenolidase: UDA_2054, UDA_2765.
- 2-Chloro-5-methyl-cis-dienelactone => 2-Chloro-5-methylmaleylacetate. 2-Chloro-5-methyl-cis-dienelactone + H2O <=> 2-Chloro-5-methylmaleylacetate (R09222, EC 3.1.1.45). Catalysed by carboxymethylenebutenolidase: UDA_2054, UDA_2765.
